Cysteine Metabolism in Coprococcus eutactus ATCC 27759
Subsystem of Coprococcus eutactus ATCC 27759 (cgj-tang/MAMBO_MCMC_run), a genome-scale metabolic model of Coprococcus eutactus ATCC 27759. It holds 4 reactions and 9 genes.
The model file names no subsystems; reactions are grouped by the subsystem or pathway that their identifiers have in BiGG, VMH, KEGG or MetaCyc, so a group may be only a fragment of its pathway.

1. alanyl aminopeptidase (cys-gly) (AMPTASECG), EC 3.4.11.1
   L-cysteinylglycine + Water => L-cysteine + Glycine  (cytosol)
   Genes: 0000000.0.peg.155 [g63] or (0000000.0.peg.1962 [g64] and 0000000.0.peg.2512 [g65]) or 0000000.0.peg.738 [g66]

2. 3',5'-bisphosphate nucleotidase (BPNT), EC 3.1.3.7
   Water + adenosine 3',5'-bismonophosphate(4-) => AMP + hydrogenphosphate  (cytosol)

3. cysteine synthase (CYSS), EC 2.5.1.47
   O-Acetyl-L-serine + Hydrogen sulfide => acetate + L-cysteine + proton  (cytosol)
   Genes: 411474.6.peg.1318 [g136] or 411474.6.peg.1490 [g137] or 411474.6.peg.822 [g138]

4. Sulfate adenyltransferase (SADT2), EC 2.7.7.4
   ATP + GTP + Water + sulfate => 5'-adenylyl sulfate(2-) + GDP + hydrogenphosphate + Diphosphate  (cytosol)
   Genes: 411474.6.peg.1482 [g451] and 411474.6.peg.1483 [g452]

Genes: 0000000.0.peg.155, 0000000.0.peg.1962, 0000000.0.peg.2512, 0000000.0.peg.738, 411474.6.peg.1318, 411474.6.peg.1490, 411474.6.peg.822, 411474.6.peg.1482, 411474.6.peg.1483